One subsystem of Lactobacillus sp. HMSC068F07 (Tjmoutinho/Lactobacillus), a genome-scale metabolic model of Lactobacillus sp. HMSC068F07: 6 reactions and 6 genes.
The model file names no subsystems; reactions are grouped by the subsystem or pathway that their identifiers have in BiGG, VMH, KEGG or MetaCyc, so a group may be only a fragment of its pathway.

- H2O + Inositol 1-phosphate -> Phosphate + L-Inositol in the cytosol. 1D-myo-Inositol 1-phosphate phosphohydrolase (EC 3.1.3.25), encoded by 1739365_._3_._peg_._2012.
- ATP + Inositol 1,3,4,6-tetrakisphosphate <-> ADP + Inositol 1,3,4,5,6-pentakisphosphate in the cytosol. ATP:1D-myo-inositol-1,3,4,6-tetrakisphosphate 5-phosphotransferase (EC 2.7.1.140), encoded by 1739365_._3_._peg_._1679 or 1739365_._3_._peg_._2569.
- H2O + Inositol 4-phosphate -> Phosphate + L-Inositol in the cytosol. 1D-myo-Inositol 4-phosphate phosphohydrolase (EC 3.1.3.25), encoded by 1739365_._3_._peg_._2012.
- 2-Inosose -> H2O + DKDI in the cytosol. 2,4,6/3,5-Pentahydroxycyclohexanone hydro-lyase (EC 4.2.1.44), encoded by 1739365_._3_._peg_._2915.
- H2O + DKDI -> H+ + 5-Deoxy glucuronic acid in the cytosol. 3D-(3,5/4)-Trihydroxycyclohexane-1,2-dione acylhydrolase (decyclizing) (EC 3.7.1.-, 3.7.1.22), encoded by 1739365_._3_._peg_._2913.
- 5-Deoxy glucuronic acid <-> DKH in the cytosol. 5-Deoxy-glucuranate isomerase (EC 5.3.1.-), encoded by 1739365_._3_._peg_._2911.

Subsystem: Inositol phosphate metabolism